AGORA2 Bacillus subtilis str 168: ROS detoxification
Organism: Bacillus subtilis str 168
3 reactions and 11 genes.

- 2 H+ + 2 superoxide => Hydrogen peroxide + O2 in the cytosol. Superoxide Dismutase (EC 1.15.1.1), encoded by g.423.peg.1744 or g.423.peg.1847 or g.423.peg.1569.
- Hydrogen peroxide + Reduced thioredoxin => 2 H2O + Oxidized thioredoxin in the cytosol. hydrogen peroxide reductase (thioredoxin) (EC 1.11.1.7), encoded by g.423.peg.3764 or g.423.peg.1974 or g.423.peg.2475 or g.423.peg.2334.
- 2 Hydrogen peroxide => 2 H2O + O2 in the cytosol. Hydrogen-Peroxide:Hydrogen-Peroxide Oxidoreductase Ec:1.11.1.6, encoded by (g.423.peg.4280 or g.423.peg.3991 or g.423.peg.3873 or g.423.peg.378) or (g.423.peg.3991 or g.423.peg.4280 or g.423.peg.3873 or g.423.peg.378).